Phosphatidylethanolamine Biosynthesis PE(20:2(11Z,14Z)/20:5(5Z,8Z,11Z,14Z,17Z)) (SMP0015480, PW016352)

Organism: Homo sapiens
Category: Metabolite Pathway / Metabolic

Summary
Phosphatidylethanolamines (PE) are a class of phospholipids that incorporate a phosphoric acid headgroup into a diacylglycerol backbone. They are the second most abundant phospholipid in eukaryotic cell membranes, and contrary to phosphatidylcholine, it is concentrated with phosphatidylserine in the cell membrane's inner leaflet. In Homo sapiens, there exist two phosphatidylethanolamine biosynthesis pathways. In the visualization, all enzymes that are dark green in colour are membrane-localized. The first pathway synthesizes phosphatidylethanolamine from ethanolamine via the Kennedy pathway. First, the cytosol-localized enzyme choline/ethanolamine kinase catalyzes the conversion of choline into phosphocholine. Second, choline-phosphate cytidylyltransferase, localized to the endoplasmic reticulum membrane, catalyzes the conversion of phosphocholine to CDP-choline. Last, choline/ethanolaminephosphotransferase catalyzes phosphatidylcholine biosynthesis from CDP-choline. It requires either magnesium or manganese ions as cofactors. Phosphatidylethanolamine is also synthesized from phosphatidylserine at the mitochondrial inner membrane by phosphatidylserine decarboxylase. Phosphatidylserine, itself, is synthesized using a base-exchange reaction with phosphatidylcholine. This reaction is catalyzed by phosphatidylserine synthase which is located in the endoplasmic reticulum membrane.

Proteins
Phosphatidylserine synthase 1 (PTDSS1, P48651); Phosphatidylserine decarboxylase proenzyme (PISD, Q9UG56); Ethanolamine-phosphate cytidylyltransferase (PCYT2, Q99447); Choline/ethanolaminephosphotransferase 1 (CEPT1, Q9Y6K0); Choline kinase alpha (CHKA, P35790)

Metabolites
Adenosine diphosphate; Adenosine triphosphate; CDP-Ethanolamine; Carbon dioxide; Choline; Cytidine monophosphate; Cytidine triphosphate; DG(20:2(11Z,14Z)/20:5(5Z,8Z,11Z,14Z,17Z)/0:0); Ethanolamine; Hydrogen Ion; L-Serine; O-Phosphoethanolamine; PC(20:2(11Z,14Z)/20:5(5Z,8Z,11Z,14Z,17Z)); PE(20:2(11Z,14Z)/20:5(5Z,8Z,11Z,14Z,17Z)); PS(20:2(11Z,14Z)/20:5(5Z,8Z,11Z,14Z,17Z)); Pyrophosphate

Reactions
1. Ethanolamine + Adenosine triphosphate => Adenosine diphosphate + Hydrogen Ion + O-Phosphoethanolamine; catalysed by Choline kinase alpha (CHKA); EC 2.7.1.82
2. Cytidine triphosphate + O-Phosphoethanolamine => CDP-Ethanolamine + Pyrophosphate; catalysed by Ethanolamine-phosphate cytidylyltransferase (PCYT2); EC 2.7.7.14
3. CDP-Ethanolamine + DG(20:2(11Z,14Z)/20:5(5Z,8Z,11Z,14Z,17Z)/0:0) => Cytidine monophosphate + PE(20:2(11Z,14Z)/20:5(5Z,8Z,11Z,14Z,17Z)); catalysed by Choline/ethanolaminephosphotransferase 1 (CEPT1)
4. PC(20:2(11Z,14Z)/20:5(5Z,8Z,11Z,14Z,17Z)) + L-Serine => Choline + PS(20:2(11Z,14Z)/20:5(5Z,8Z,11Z,14Z,17Z)); catalysed by Phosphatidylserine synthase 1 (PTDSS1); EC 2.7.8.-
5. PS(20:2(11Z,14Z)/20:5(5Z,8Z,11Z,14Z,17Z)) => Carbon dioxide + PE(20:2(11Z,14Z)/20:5(5Z,8Z,11Z,14Z,17Z)); catalysed by Phosphatidylserine decarboxylase proenzyme (PISD)

Linked pathways
Phosphatidylcholine Biosynthesis via PC(20:2(11Z,14Z)/20:5(5Z,8Z,11Z,14Z,17Z))

References
PMID 22791820, PMID 10893425, PMID 19915674, PMID 1618328, PMID 16554811, PMID 15489334, PMID 9083101, PMID 14702039